Results_151012_ethanol_0.25_iMM904_NADcorrected_1127_FTHFLm (tlawrence3/Tasmanian-Devil): genome-scale metabolic model of Saccharomyces cerevisiae S288C
File Results_151012_ethanol_0.25_iMM904_NADcorrected_1127_FTHFLm.mat in the GitHub repository tlawrence3/Tasmanian-Devil.
iMM904_NADcorrected_1127_FTHFLm

The model has 607 reactions, 580 metabolites and 349 genes. Metabolites by compartment: cytosol 295, mitochondrion 123, extracellular space 118, peroxisome 18, endoplasmic reticulum 13, vacuole 8, nucleus 5.
The model file names no subsystems; reactions are grouped by the subsystem or pathway that their identifiers have in BiGG, VMH, KEGG or MetaCyc, so a group may be only a fragment of its pathway.

Subsystems (reactions, genes):
- Transport, extracellular: 92, 59
- Exchange and demand reactions: 88, 0
- Transport, Mitochondrial: 76, 13
- Nucleotide Salvage Pathway: 49, 17
- Transport: 18, 15
- Transport, Peroxisomal: 15, 0
- Cofactor and Prosthetic Group Biosynthesis: 15, 7
- Arginine and proline metabolism: 14, 10
- Alternate Carbon Metabolism: 14, 18
- Citric Acid Cycle: 14, 22
- Reactions with no subsystem: 14, 19
- Tyrosine, Tryptophan, and Phenylalanine Metabolism: 14, 15
- Pyruvate metabolism: 11, 19
- Transport, Endoplasmic Reticular: 10, 0
- Oxidative Phosphorylation: 9, 56
- Pentose phosphate pathway: 9, 13
- Complex Alcohol Metabolism: 8, 10
- Threonine and Lysine Metabolism: 8, 6
- Tryptophan metabolism: 7, 7
- Transport, Vacuolar: 7, 0
- Anaplerotic Reactions: 6, 7
- Glycolysis / Gluconeogenesis: 6, 12
- Purine and Pyrimidine Biosynthesis: 6, 7
- Ubiquinone Biosynthesis: 5, 0
- Thiamine metabolism: 5, 0
- Transport, Nuclear: 5, 0
- Phospholipid Biosynthesis: 5, 2
- Methionine Metabolism: 4, 3
- Glutamate metabolism: 4, 2
- Alanine and Aspartate Metabolism: 3, 3
- Fructose and mannose metabolism: 3, 4
- Folate Metabolism: 3, 3
- Glycine, serine and threonine metabolism: 3, 5
- Methylglyoxal Metabolism: 3, 2
- Valine, leucine, and isoleucine metabolism: 3, 1
- Starch and sucrose metabolism: 2, 9
- Quinone Biosynthesis: 2, 0
- Heme Biosynthesis: 2, 0
- Purine metabolism: 2, 2
- Cysteine Metabolism: 2, 4
- Urea cycle/amino group metabolism: 2, 1
- Glycine and Serine Metabolism: 2, 2
- Histidine metabolism: 2, 6
- Butanoate metabolism: 2, 1
- Phospholipid Metabolism: 2, 3
- Propanoate metabolism: 1, 0
- Transport of unknown mechanism: 1, 0
- Other Amino Acid Metabolism: 1, 0
- Lysine metabolism: 1, 0
- Pantothenate and CoA biosynthesis: 1, 1
- Asparagine metabolism: 1, 4
- Biomass and maintenance functions: 1, 0
- ROS Detoxification: 1, 1
- Sterol Metabolism: 1, 0
- Fatty Acid Metabolism: 1, 1
- Carnitine shuttle: 1, 2
- Pyrimidine metabolism: 1, 1
- Fatty acid biosynthesis: 1, 0
- Methane metabolism: 1, 3
- Glycerophospholipid metabolism: 1, 1
- Glycerolipid metabolism: 1, 1
- Proline Metabolism: 1, 0
- Galactose metabolism: 1, 2
- Terpenoid backbone biosynthesis: 1, 0
- GlycolysisGluconeogenesis: 1, 1
- Glutathione metabolism: 1, 5
- --: 1, 0
- NAD Biosynthesis: 1, 0
- TCA cycle: 1, 2
- Aromatic Compounds Degradation, Phenylacetyl CoA Catabolom: 1, 4
- D-Alanine metabolism: 1, 0
- Nucleotides: 1, 1
- Methionine and cysteine metabolism: 1, 0
- Cofactor and Prosthetic Group Metabolism: 1, 3
- Xylose Metabolism: 1, 1
- Pentose and glucuronate interconversions: 1, 1